585528.11 (emmamglass/bacterialvaginosis_interactions): genome-scale metabolic model of Gardnerella vaginalis ATCC 14018 = JCM 11026
File 585528.11.sbml in the GitHub repository emmamglass/bacterialvaginosis_interactions.

The model has 779 reactions, 848 metabolites and 417 genes. Metabolites by compartment: cytosol 777, extracellular 71.
The model file names no subsystems; reactions are grouped by the subsystem or pathway that their identifiers have in BiGG, VMH, KEGG or MetaCyc, so a group may be only a fragment of its pathway.

Subsystems (reactions, genes):
- Reactions with no subsystem: 89, 49
- Exchange and demand reactions: 72, 0
- Transport: 65, 0
- Purine metabolism: 61, 52
- Pyrimidine metabolism: 34, 34
- Fatty acid biosynthesis: 33, 6
- Metabolism of xenobiotics by cytochrome P450: 20, 2
- Glycolysis / Gluconeogenesis: 18, 32
- Pentose phosphate pathway: 16, 21
- Cysteine and methionine metabolism: 15, 17
- Arginine and proline metabolism: 15, 12
- Phenylalanine, tyrosine and tryptophan biosynthesis: 14, 12
- One carbon pool by folate: 14, 10
- Starch and sucrose metabolism: 13, 19
- Amino sugar and nucleotide sugar metabolism: 13, 12
- Nicotinate and nicotinamide metabolism: 13, 14
- Glycine, serine and threonine metabolism: 11, 11
- Pantothenate and CoA biosynthesis: 11, 6
- Alanine, aspartate and glutamate metabolism: 9, 13
- Terpenoid backbone biosynthesis: 9, 6
- Folate biosynthesis: 8, 5
- Peptidoglycan biosynthesis: 8, 6
- Porphyrin and chlorophyll metabolism: 8, 9
- Thiamine metabolism: 8, 7
- Fructose and mannose metabolism: 7, 7
- Galactose metabolism: 7, 18
- Ubiquinone and other terpenoid-quinone biosynthesis: 7, 4
- Pentose and glucuronate interconversions: 7, 7
- Glycerophospholipid metabolism: 7, 6
- Glycerolipid metabolism: 6, 7
- Drug metabolism - other enzymes: 6, 5
- Streptomycin biosynthesis: 6, 12
- Sphingolipid metabolism: 6, 6
- Phenylalanine metabolism: 6, 10
- Tyrosine metabolism: 5, 5
- Propanoate metabolism: 5, 6
- Primary bile acid biosynthesis: 4, 1
- Aminobenzoate degradation: 4, 5
- Riboflavin metabolism: 4, 3
- Selenocompound metabolism: 4, 11
- Pyruvate metabolism: 4, 4
- Valine, leucine and isoleucine degradation: 4, 3
- Drug metabolism - cytochrome P450: 4, 2
- Vitamin B6 metabolism: 3, 2
- Carbon fixation in photosynthetic organisms: 3, 3
- Citrate cycle (TCA cycle): 3, 3
- Chloroalkane and chloroalkene degradation: 3, 3
- D-Glutamine and D-glutamate metabolism: 3, 4
- Nitrogen metabolism: 3, 5
- Lysine biosynthesis: 3, 5
- Glyoxylate and dicarboxylate metabolism: 3, 4
- Methane metabolism: 3, 3
- Valine, leucine and isoleucine biosynthesis: 3, 3
- Taurine and hypotaurine metabolism: 3, 2
- Cyanoamino acid metabolism: 2, 2
- Aminoacyl-tRNA biosynthesis: 2, 4
- Tryptophan metabolism: 2, 3
- Naphthalene degradation: 2, 2
- Fatty Acid Degradation: 2, 3
- Butanoate metabolism: 2, 2
- Inositol phosphate metabolism: 2, 1
- molybdenum cofactor biosynthesis: 2, 4
- D-Alanine metabolism: 2, 4
- Biotin metabolism: 2, 2
- Glutathione metabolism: 2, 1
- hypotaurine degradation: 2, 0
- archaetidylserine and archaetidylethanolamine biosynthesis: 2, 0
- Carotenoid biosynthesis: 2, 0
- pyoverdine I biosynthesis: 2, 0
- ribose phosphorylation: 1, 1
- Phenylpropanoid biosynthesis: 1, 2
- lactose degradation II: 1, 4
- Styrene degradation: 1, 2
- Biosynthesis of ansamycins: 1, 1
- superpathway of seleno-compound metabolism: 1, 2
- Glycosphingolipid biosynthesis - ganglio series: 1, 3
- Butirosin and neomycin biosynthesis: 1, 1
- S-methyl-5'-thioadenosine degradation III: 1, 1
- Limonene and pinene degradation: 1, 1
- Caprolactam degradation: 1, 1
- Biosynthesis of unsaturated fatty acids: 1, 1
- Ascorbate and aldarate metabolism: 1, 1
- cyanate degradation: 1, 2
- Steroid hormone biosynthesis: 1, 1
- Chlorocyclohexane and chlorobenzene degradation: 1, 1
- Fatty acid elongation: 1, 1
- Sulfur metabolism: 1, 1
- enterobacterial common antigen biosynthesis: 1, 1
- phenazine-1-carboxylate biosynthesis: 1, 1
- Synthesis and degradation of ketone bodies: 1, 1
- Retinol metabolism: 1, 1
- Histidine metabolism: 1, 1
- base-degraded thiamine salvage: 1, 1
- beta-Alanine metabolism: 1, 0
- indole-3-acetate degradation: 1, 0
- cellulose degradation I (cellulosome): 1, 0
- L-methionine biosynthesis IV (archaea): 1, 0
- fructoselysine and psicoselysine degradation: 1, 0
- poly(ribitol phosphate) wall teichoic acid biosynthesis I (B. subtilis): 1, 0
- superpathway of ergosterol biosynthesis I: 1, 0
- assimilatory sulfate reduction II: 1, 0
- L-proline biosynthesis II (from arginine): 1, 0
- superpathway of phospholipid biosynthesis I (bacteria): 1, 0
- hydrogen production I: 1, 0
- iron reduction and absorption: 1, 0

Biomass reaction Biomass Reaction: 0.4 Protein biosynthesis + 0.15 RNA transcription + 0.05 DNA replication + 0.05 Lipid + 0.2 Cell Wall polymer + 0.2 Cofactor Pool + 20 H2O + 20 ATP => Biomass + 20 ADP + 20 Phosphate